# De Novo Triacylglycerol Biosynthesis TG(20:0/22:0/22:1(13Z)) (SMP0067543, PW068553)

Organism: Mus musculus
Category: Metabolic
Propagated by homology from PW019859

## Description
A triglyceride (TG, triacylglycerol, TAG, or triacylglyceride) is an ester derived from glycerol and three fatty acids. Triglycerides are the main constituents of body fat in humans and other animals, as well as vegetable fat. They are also present in the blood to enable the bidirectional transference of adipose fat and blood glucose from the liver, and are a major component of human skin oils (Wikipedia). De novo biosynthesis of triglycerides is also known as the phosphatidic acid pathway, and it is mainly associated with the liver and adipose tissue. All membrane-localized enzymes are coloured dark green in the image. First, dihydroxyacetone phosphate (or glycerone phosphate) from glycolysis is used by the cytosolic enzyme glycerol-3-phosphate dehydrogenase [NAD(+)] to synthesize sn-glycerol 3-phosphate. Second, the mitochondrial outer membrane enzyme glycerol-3-phosphate acyltransferase esterifies an acyl-group to the sn-1 position of sn-glycerol 3-phosphate to form 1-acyl-sn-glycerol 3-phosphate (lysophosphatidic acid or LPA). The next three steps are localized to the endoplasmic reticulum membrane. The enzyme 1-acyl-sn-glycerol-3-phosphate acyltransferase converts LPA into phosphatidic acid (1,2-diacyl-sn-glycerol 3-phosphate) by esterifying an acyl-group to the sn-2 position of the glycerol backbone. Next, magnesium-dependent phosphatidate phosphatase catalyzes the conversion of phosphatidic acid into diacylglycerol. Last, the enzyme diacylglycerol O-acyltransferase synthesizes triacylglycerol from diacylglycerol and a fatty acyl-CoA.

## Reactions
1. NADH + Dihydroxyacetone phosphate + Hydrogen Ion => NAD + Glycerol 3-phosphate; catalysed by Glycerol-3-phosphate dehydrogenase [NAD(+)], cytoplasmic (Gpd1)
2. Eicosanoyl-CoA + Glycerol 3-phosphate => Coenzyme A + LPA(20:0/0:0); catalysed by Glycerol-3-phosphate acyltransferase 1, mitochondrial (Gpam)
3. Transport: LPA(20:0/0:0) [Mitochondrial Outer Membrane] => LPA(20:0/0:0) [Endoplasmic Reticulum Membrane]
4. LPA(20:0/0:0) + Docosanoyl-CoA => Coenzyme A + PA(20:0/22:0); catalysed by 1-acyl-sn-glycerol-3-phosphate acyltransferase beta (Agpat2)
5. Water + PA(20:0/22:0) => Phosphate + DG(20:0/22:0/0:0); catalysed by Phosphatidate phosphatase LPIN1 (Lpin1)
6. DG(20:0/22:0/0:0) + Erucoyl-CoA => TG(20:0/22:0/22:1(13Z)) + Coenzyme A; catalysed by Diacylglycerol O-acyltransferase 1 (Dgat1)

## Linked pathways
Glycolysis via Dihydroxyacetone phosphate

## Proteins
Diacylglycerol O-acyltransferase 1 (Dgat1, Q9Z2A7); Glycerol-3-phosphate acyltransferase 1, mitochondrial (Gpam, Q61586); Phosphatidate phosphatase LPIN1 (Lpin1, Q91ZP3); 1-acyl-sn-glycerol-3-phosphate acyltransferase beta (Agpat2, Q8K3K7); Glycerol-3-phosphate dehydrogenase [NAD(+)], cytoplasmic (Gpd1, P13707)

## Metabolites
Coenzyme A; DG(20:0/22:0/0:0); Dihydroxyacetone phosphate; Docosanoyl-CoA; Eicosanoyl-CoA; Erucoyl-CoA; Glycerol 3-phosphate; Hydrogen Ion; LPA(20:0/0:0); NAD; NADH; PA(20:0/22:0); Phosphate; TG(20:0/22:0/22:1(13Z)); Water

## References
PMID 8944226